A KEGG organism pathway
Organism: Algoriphagus halophytocola (Prokaryotes > Bacteria > Bacteroidota > Algoriphagus)
Derived from the reference map by orthology, which does not show that the pathway is active here.
Only part of this genome's gene assignments is listed here.

Reaction sequence 1 (genes listed for only part of it):
1) alpha-D-Glucose => alpha-D-Glucose 6-phosphate. ATP + alpha-D-Glucose <=> ADP + alpha-D-Glucose 6-phosphate (R01786, EC 2.7.1.2). Catalysed by glucokinase: OM944_18770.
2) alpha-D-Glucose 6-phosphate <=> D-Fructose 6-phosphate (R13199, EC 5.3.1.9). Catalysed by glucose-6-phosphate isomerase: pgi (OM944_17770).
3) D-Fructose 6-phosphate => D-Fructose 1,6-bisphosphate. ATP + D-Fructose 6-phosphate <=> ADP + D-Fructose 1,6-bisphosphate (R00756, EC 2.7.1.11). Catalysed by 6-phosphofructokinase 1: pfkA (OM944_01850), pfkA (OM944_05780).
4) D-Fructose 1,6-bisphosphate <=> Glycerone phosphate + D-Glyceraldehyde 3-phosphate (R01068, EC 4.1.2.13). Catalysed by fructose-bisphosphate aldolase, class II: fbaA (OM944_01845).
5) Glycerone phosphate <=> D-Glyceraldehyde 3-phosphate. D-Glyceraldehyde 3-phosphate <=> Glycerone phosphate (R01015, EC 5.3.1.1). Catalysed by triosephosphate isomerase (TIM): tpiA (OM944_11240).
6) D-Glyceraldehyde 3-phosphate <=> 3-Phospho-D-glyceroyl phosphate. D-Glyceraldehyde 3-phosphate + Orthophosphate + NAD+ <=> 3-Phospho-D-glyceroyl phosphate + NADH + H+ (R01061, EC 1.2.1.12). Catalysed by glyceraldehyde 3-phosphate dehydrogenase (phosphorylating): gap (OM944_01470), gap (OM944_16430).
7) 3-Phospho-D-glyceroyl phosphate <=> 3-Phospho-D-glycerate. Reaction R01512.
8) 3-Phospho-D-glycerate <=> 2-Phospho-D-glycerate. 2-Phospho-D-glycerate <=> 3-Phospho-D-glycerate (R01518, EC 5.4.2.12). Catalysed by 2,3-bisphosphoglycerate-independent phosphoglycerate mutase: gpmI (OM944_13125).
9) 2-Phospho-D-glycerate <=> Phosphoenolpyruvate. 2-Phospho-D-glycerate <=> Phosphoenolpyruvate + H2O (R00658, EC 4.2.1.11). Catalysed by enolase 1/2/3: eno (OM944_15945).
10) Phosphoenolpyruvate => Pyruvate. Reaction R00200.

Reaction sequence 2:
1) beta-D-Glucose 6-phosphate => D-Glucono-1,5-lactone 6-phosphate. beta-D-Glucose 6-phosphate + NADP+ <=> D-Glucono-1,5-lactone 6-phosphate + NADPH + H+ (R02736, EC 1.1.1.363, 1.1.1.49). Catalysed by glucose-6-phosphate 1-dehydrogenase: zwf (OM944_11340). Alternatively: beta-D-Glucose 6-phosphate + NAD+ <=> D-Glucono-1,5-lactone 6-phosphate + NADH + H+ (R10907, EC 1.1.1.363). Catalysed by glucose-6-phosphate 1-dehydrogenase: zwf.
2) D-Glucono-1,5-lactone 6-phosphate => 6-Phospho-D-gluconate. D-Glucono-1,5-lactone 6-phosphate + H2O <=> 6-Phospho-D-gluconate (R02035, EC 3.1.1.31). Catalysed by 6-phosphogluconolactonase: pgl (OM944_11345).
3) 6-Phospho-D-gluconate => D-Ribulose 5-phosphate. 6-Phospho-D-gluconate + NADP+ <=> D-Ribulose 5-phosphate + CO2 + NADPH + H+ (R01528, EC 1.1.1.44). Catalysed by 6-phosphogluconate dehydrogenase: gndA (OM944_11335). Alternatively: 6-Phospho-D-gluconate + NAD+ <=> D-Ribulose 5-phosphate + CO2 + NADH + H+ (R10221, EC 1.1.1.343). Catalysed by 6-phosphogluconate dehydrogenase: gndA.

Reaction sequence 3:
1) Glycine + Lipoylprotein <=> [Protein]-S8-aminomethyldihydrolipoyllysine + CO2 (R03425, EC 1.4.4.2). Catalysed by glycine cleavage system P protein (glycine dehydrogenase): gcvP (OM944_09735).
2) [Protein]-S8-aminomethyldihydrolipoyllysine + Tetrahydrofolate <=> Dihydrolipoylprotein + 5,10-Methylenetetrahydrofolate + Ammonia (R04125, EC 2.1.2.10). Catalysed by glycine cleavage system T protein (aminomethyltransferase): gcvT (OM944_06265).
3) Dihydrolipoylprotein => Lipoylprotein. Dihydrolipoylprotein + NAD+ <=> Lipoylprotein + NADH + H+ (R03815, EC 1.8.1.4). Catalysed by dihydrolipoyl dehydrogenase: lpdA (OM944_10085), lpdA (OM944_16590).
4) From the substrate of step 2: Glycine + Tetrahydrofolate => Ammonia + 5,10-Methylenetetrahydrofolate. Glycine + Tetrahydrofolate + NAD+ <=> 5,10-Methylenetetrahydrofolate + Ammonia + CO2 + NADH + H+ (R01221, EC 1.4.1.27). Catalysed by glycine cleavage system P protein (glycine dehydrogenase): gcvP; dihydrolipoyl dehydrogenase: lpdA; glycine cleavage system T protein (aminomethyltransferase): gcvT; glycine cleavage system H protein: gcvH (OM944_07190).

Reaction sequence 4 (genes listed for only part of it):
1) D-Fructose 6-phosphate + D-Glyceraldehyde 3-phosphate <=> D-Erythrose 4-phosphate + D-Xylulose 5-phosphate. Reaction R01067.
2) D-Erythrose 4-phosphate + D-Fructose 6-phosphate <=> Sedoheptulose 7-phosphate + D-Glyceraldehyde 3-phosphate. Sedoheptulose 7-phosphate + D-Glyceraldehyde 3-phosphate <=> D-Erythrose 4-phosphate + D-Fructose 6-phosphate (R08575, EC 2.2.1.2). Catalysed by transaldolase: fsa (OM944_17570).
3) Sedoheptulose 7-phosphate + D-Glyceraldehyde 3-phosphate <=> D-Ribose 5-phosphate + D-Xylulose 5-phosphate. Reaction R01641.
4) D-Xylulose 5-phosphate <=> D-Ribulose 5-phosphate. D-Ribulose 5-phosphate <=> D-Xylulose 5-phosphate (R01529, EC 5.1.3.1). Catalysed by ribulose-phosphate 3-epimerase: rpe (OM944_04720).
5) D-Ribulose 5-phosphate <=> D-Ribose 5-phosphate. D-Ribose 5-phosphate <=> D-Ribulose 5-phosphate (R01056, EC 5.3.1.6). Catalysed by ribose 5-phosphate isomerase B: rpiB (OM944_13605).

Reaction sequence 5 (genes listed for only part of it):
1) CO2 + D-Ribulose 1,5-bisphosphate => 3-Phospho-D-glycerate. Reaction R00024.
2) 3-Phospho-D-glycerate <=> 3-Phospho-D-glyceroyl phosphate. Reaction R01512.
3) 3-Phospho-D-glyceroyl phosphate <=> D-Glyceraldehyde 3-phosphate. Reaction R01061 (gap), as in step 6 of reaction sequence 1.
4) D-Glyceraldehyde 3-phosphate <=> Glycerone phosphate. Reaction R01015 (tpiA), as in step 5 of reaction sequence 1.
5) D-Glyceraldehyde 3-phosphate + Glycerone phosphate <=> D-Fructose 1,6-bisphosphate. Reaction R01068 (fbaA), as in step 4 of reaction sequence 1.
6) D-Fructose 1,6-bisphosphate => D-Fructose 6-phosphate. D-Fructose 1,6-bisphosphate + H2O <=> D-Fructose 6-phosphate + Orthophosphate (R00762, EC 3.1.3.11). Catalysed by fructose-1,6-bisphosphatase I: fbp (OM944_09820).
7) D-Fructose 6-phosphate + D-Glyceraldehyde 3-phosphate <=> D-Erythrose 4-phosphate + D-Xylulose 5-phosphate. Reaction R01067.
8) D-Erythrose 4-phosphate + Glycerone phosphate => Sedoheptulose 1,7-bisphosphate. Sedoheptulose 1,7-bisphosphate <=> Glycerone phosphate + D-Erythrose 4-phosphate (R01829, EC 4.1.2.13). Catalysed by fructose-bisphosphate aldolase, class II: fbaA.
9) From the product of step 7: D-Erythrose 4-phosphate + D-Fructose 6-phosphate <=> Sedoheptulose 7-phosphate + D-Glyceraldehyde 3-phosphate. Reaction R08575 (fsa), as in step 2 of reaction sequence 4.
10) From the product of step 8: Sedoheptulose 1,7-bisphosphate => Sedoheptulose 7-phosphate. Reaction R01845.
11) Sedoheptulose 7-phosphate + D-Glyceraldehyde 3-phosphate <=> D-Ribose 5-phosphate + D-Xylulose 5-phosphate. Reaction R01641.
12) D-Ribose 5-phosphate <=> D-Ribulose 5-phosphate. Reaction R01056 (rpiB), as in step 5 of reaction sequence 4.
13) From the product of step 11: D-Xylulose 5-phosphate <=> D-Ribulose 5-phosphate. Reaction R01529 (rpe), as in step 4 of reaction sequence 4.
14) D-Ribulose 5-phosphate => D-Ribulose 1,5-bisphosphate. Reaction R01523.

Further reactions:
- Acetyl-CoA => Malonyl-CoA. ATP + Acetyl-CoA + HCO3- <=> ADP + Orthophosphate + Malonyl-CoA (R00742, EC 6.4.1.2). Catalysed by acetyl-CoA carboxylase, biotin carboxylase subunit: accC (OM944_02335); acetyl-CoA carboxylase carboxyl transferase subunit alpha: OM944_02000; acetyl-CoA carboxylase carboxyl transferase subunit beta: accD (OM944_14570); acetyl-CoA carboxylase biotin carboxyl carrier protein: accB (OM944_02340).
- Propanoyl-CoA => (S)-Methylmalonyl-CoA. ATP + Propanoyl-CoA + HCO3- <=> ADP + Orthophosphate + (S)-Methylmalonyl-CoA (R01859, EC 6.4.1.3). Catalysed by propionyl-CoA carboxylase beta subunit: OM944_09420.
- (S)-Methylmalonyl-CoA => (R)-Methylmalonyl-CoA. (R)-Methylmalonyl-CoA <=> (S)-Methylmalonyl-CoA (R02765, EC 5.1.99.1). Catalysed by methylmalonyl-CoA/ethylmalonyl-CoA epimerase: mce (OM944_06255).
- Fumarate <=> (S)-Malate. (S)-Malate <=> Fumarate + H2O (R01082, EC 4.2.1.2). Catalysed by fumarate hydratase, class II: fumC (OM944_15115).
- (S)-3-Hydroxybutanoyl-CoA <=> Acetoacetyl-CoA. (S)-3-Hydroxybutanoyl-CoA + NAD+ <=> Acetoacetyl-CoA + NADH + H+ (R01975, EC 1.1.1.35). Catalysed by 3-hydroxyacyl-CoA dehydrogenase: OM944_12920.
- Oxaloacetate <=> (S)-Malate. (S)-Malate + NAD+ <=> Oxaloacetate + NADH + H+ (R00342, EC 1.1.1.37). Catalysed by malate dehydrogenase: mdh (OM944_16005).
- Succinate <=> Succinyl-CoA. ATP + Succinate + CoA <=> ADP + Orthophosphate + Succinyl-CoA (R00405, EC 6.2.1.5). Catalysed by succinyl-CoA synthetase alpha subunit: sucD (OM944_07695); succinyl-CoA synthetase beta subunit: sucC (OM944_01095).
- (2S)-Ethylmalonyl-CoA <=> (2R)-Ethylmalonyl-CoA (R09979, EC 5.1.99.1). Catalysed by methylmalonyl-CoA/ethylmalonyl-CoA epimerase: mce.
- Acetate => Acetyl-CoA. ATP + Acetate + CoA <=> AMP + Diphosphate + Acetyl-CoA (R00235, EC 6.2.1.1). Catalysed by acetyl-CoA synthetase: acs (OM944_11375).
- 5,10-Methylenetetrahydrofolate => 5-Methyltetrahydrofolate. 5-Methyltetrahydrofolate + NAD+ <=> 5,10-Methylenetetrahydrofolate + NADH + H+ (R07168, EC 1.5.1.54). Catalysed by methylenetetrahydrofolate reductase (NADH): metF (OM944_04145).
- Oxaloacetate => Phosphoenolpyruvate. ATP + Oxaloacetate <=> ADP + Phosphoenolpyruvate + CO2 (R00341, EC 4.1.1.49). Catalysed by phosphoenolpyruvate carboxykinase (ATP): pckA (OM944_02600).
- Citrate <=> Isocitrate (R01324, EC 4.2.1.3). Catalysed by aconitate hydratase A / 2-methylisocitrate dehydratase: OM944_05900.
- O-Acetyl-L-serine + Hydrogen sulfide => L-Cysteine. O-Acetyl-L-serine + Hydrogen sulfide <=> L-Cysteine + Acetate (R00897, EC 2.5.1.47). Catalysed by cysteine synthase: OM944_10665.
- (Z)-But-2-ene-1,2,3-tricarboxylate <=> (2S,3R)-3-Hydroxybutane-1,2,3-tricarboxylate. (2S,3R)-3-Hydroxybutane-1,2,3-tricarboxylate <=> (Z)-But-2-ene-1,2,3-tricarboxylate + H2O (R04425, EC 4.2.1.99). Catalysed by aconitate hydratase A / 2-methylisocitrate dehydratase: OM944_05900.
- Pyruvate => Acetyl-CoA. Pyruvate + CoA + NAD+ <=> Acetyl-CoA + CO2 + NADH + H+ (R00209, EC 1.2.1.104). Catalysed by pyruvate dehydrogenase E1 component subunit alpha: pdhA (OM944_15070); dihydrolipoyl dehydrogenase: lpdA.
- 2-Oxoglutarate => Succinyl-CoA. 2-Oxoglutarate + CoA + NAD+ <=> Succinyl-CoA + CO2 + NADH + H+ (R08549, EC 1.2.1.105). Catalysed by dihydrolipoyl dehydrogenase: lpdA; 2-oxoglutarate dehydrogenase E2 component (dihydrolipoamide succinyltransferase): odhB (OM944_10095).
- alpha-D-Glucose 6-phosphate <=> beta-D-Fructose 6-phosphate (R02740, EC 5.3.1.9). Catalysed by glucose-6-phosphate isomerase: pgi.
- L-Serine => Ammonia + Pyruvate. L-Serine <=> Pyruvate + Ammonia (R00220, EC 4.3.1.17). Catalysed by L-serine dehydratase: sdaAB (OM944_04885), sdaAA (OM944_09710).

Name of this pathway: Carbon metabolism - Algoriphagus halophytocola
KEGG pathway ahao01200
Class: Pathway map

Carbon metabolism is the most basic aspect of life. This map presents an overall view of central carbon metabolism, where the number of carbons is shown for each compound denoted by a circle, excluding a cofactor (CoA, CoM, THF, or THMPT) that is replaced by an asterisk. The map contains carbon utilization pathways of glycolysis (map00010), pentose phosphate pathway (map00030), and citrate cycle (map00020), and six known carbon fixation pathways (map00710 and map00720) as well as some pathways of methane metabolism (map00680). The six carbon fixation pathways are: (1) reductive pentose phosphate cycle (Calvin cycle) in plants and cyanobacteria that perform oxygenic photosynthesis, (2) reductive citrate cycle in photosynthetic green sulfur bacteria and some chemolithoautotrophs, (3) 3-hydroxypropionate bi-cycle in photosynthetic green nonsulfur bacteria, two variants of 4-hydroxybutyrate pathways in Crenarchaeota called (4) hydroxypropionate-hydroxybutyrate cycle and (5) dicarboxylate-hydroxybutyrate cycle, and (6) reductive acetyl-CoA pathway in methanogenic bacteria.

Modules complete in this genome:
- Cysteine biosynthesis, serine => cysteine (M00021)
- Citrate cycle, first carbon oxidation, oxaloacetate => 2-oxoglutarate (M00010)
- Citrate cycle, second carbon oxidation, 2-oxoglutarate => oxaloacetate (M00011)
- Glycolysis, core module involving three-carbon compounds (M00002)
- Pentose phosphate pathway, oxidative phase, glucose-6P => ribulose-5P (M00006)
- Glycolysis (Embden-Meyerhof pathway), glucose => pyruvate (M00001)
- Pentose phosphate pathway, non-oxidative phase, fructose-6P => ribose-5P (M00007)
- Glycine cleavage system (M00621)
